KBase model GCF_000008865.1: Peptidoglycan biosynthesis
Organism: Escherichia coli O157:H7 str. Sakai
7 reactions and 4 genes.
The model file names no subsystems; reactions are grouped by the subsystem or pathway that their identifiers have in BiGG, VMH, KEGG or MetaCyc, so a group may be only a fragment of its pathway.

1. Undecaprenyl-diphosphate phosphohydrolase, EC 3.6.1.27
   H2O + Bactoprenyl diphosphate => Phosphate + 2 H+ + Undecaprenylphosphate  (cytosol)
   Genes: bacA [ECs3940]

2. UDPMurAc(oyl-L-Ala-D-gamma-Glu-L-Lys-D-Ala-D-Ala):undecaprenyl-phosphate phospho-N-acetylmuramoyl-pentapeptide-transferase, EC 2.7.8.13
   Undecaprenylphosphate + UDPMurAc(oyl-L-Ala-D-gamma-Glu-L-Lys-D-Ala-D-Ala) <=> UMP + MurAc(oyl-L-Ala-D-gamma-Glu-L-Lys-D-Ala-D-Ala)-diphospho- undecaprenol  (cytosol)
   Genes: mraY [ECs0091]

3. UDP-N-acetylmuramoyl-L-alanyl-gamma-D-glutamyl-meso-2,6-diaminopimeloyl-D-alanyl-D-alanine:undecaprenyl-phosphate phospho-N-acetylmuramoyl-pentapeptide-transferase, EC 2.7.8.13
   Undecaprenylphosphate + UDP-N-acetylmuramoyl-L-alanyl-D-glutamyl-6-carboxy-L-lysyl-D-alanyl- D-alanine <=> UMP + Undecaprenyl-diphospho-N-acetylmuramoyl-L-alanyl-D-glutamyl-meso-2-6-diaminopimeloyl-D-alanyl-D-alanine  (cytosol)
   Genes: mraY [ECs0091]

4. UDP-N-acetyl-D-glucosamine:undecaprenyl-diphospho-N-acetylmuramoyl-L-alanyl-gamma-D-glutamyl-meso-2,6-diaminopimeloyl-D-alanyl-D-alanine 4-beta-N-acetylglucosaminlytransferase, EC 2.4.1.227
   UDP-N-acetylglucosamine + Undecaprenyl-diphospho-N-acetylmuramoyl-L-alanyl-D-glutamyl-meso-2-6-diaminopimeloyl-D-alanyl-D-alanine <=> UDP + Undecaprenyl-diphospho-N-acetylmuramoyl--N-acetylglucosamine-L-ala-D-glu-meso-2-6-diaminopimeloyl-D-ala-D-ala  (cytosol)
   Genes: murG [ECs0094]

5. Undecaprenyl-diphospho-N-acetylmuramoyl-(N-acetylglucosamine)-, EC 6.3.1.2
   ATP + NH3 + Undecaprenyl-diphospho-N-acetylmuramoyl--N-acetylglucosamine-L-ala-D-glu-meso-2-6-diaminopimeloyl-D-ala-D-ala => ADP + Phosphate + H+ + Undecaprenyl-diphospho-N-acetylmuramoyl-(N-acetylglucosamine)-L-alanyl-D-glutaminyl-meso-2,6-diaminopimeloyl-D-alanyl-D-alanine  (cytosol)
   Genes: glnA [ECs4792]

6. UDP-N-acetyl-D-glucosamine:N-acetyl-alpha-D-muramyl(oyl-L-Ala-gamma-D-Glu-L-Lys-D-Ala-D-Ala)-diphosphoundecaprenol 4-beta-N-acetylglucosaminlytransferase, EC 2.4.1.227
   UDP-N-acetylglucosamine + MurAc(oyl-L-Ala-D-gamma-Glu-L-Lys-D-Ala-D-Ala)-diphospho- undecaprenol <=> UDP + Undecaprenyl-diphospho-N-acetylmuramoyl-(N-acetylglucosamine)-L-alanyl-gamma-D-glutamyl-L-lysyl-D-alanyl-D-alanine  (cytosol)
   Genes: murG [ECs0094]

7. Undecaprenyl-diphospho-N-acetylmuramoyl-(N-acetylglucosamine)-L-alanyl-gamma-D-glutamyl-L-lysyl-D-alanyl-D-alanine:ammonia ligase (ADP-forming), EC 6.3.5.-
   ATP + NH3 + Undecaprenyl-diphospho-N-acetylmuramoyl-(N-acetylglucosamine)-L-alanyl-gamma-D-glutamyl-L-lysyl-D-alanyl-D-alanine => ADP + Phosphate + H+ + Undecaprenyl-diphospho-N-acetylmuramoyl-(N-acetylglucosamine)-L-alanyl-D-isoglutaminyl-L-lysyl-D-alanyl-D-alanine  (cytosol)
   Genes: glnA [ECs4792]